One subsystem of EMBL GEMs Mycobacterium icosiumassiliensis 8WA6, a genome-scale metabolic model of Mycobacterium icosiumassiliensis 8WA6: 5 reactions and 5 genes.
The model file names no subsystems; reactions are grouped by the subsystem or pathway that their identifiers have in BiGG, VMH, KEGG or MetaCyc, so a group may be only a fragment of its pathway.

reaction | equation | compartment | EC | gene rule | PMID
Acetyl CoA C acyltransferase  decanoyl CoA | Acetyl-CoA + Decanoyl CoA <-> 3-Oxododecanoyl-CoA + CoA | cytosol | 2.3.1.16 | WP_067975875.1 | -
Acetyl CoA C acyltransferase  dodecanoyl CoA | Acetyl-CoA + Dodecanoyl CoA n C120CoA <-> 3-Oxotetradecanoyl-CoA + CoA | cytosol | - | WP_067975875.1 | -
Acyl CoA dehydrogenase  2 methylbutnoyl CoA | O2 + 2 2-Methylbutanoyl-CoA -> 2 H2O + 2 Trans-2-Methylbut-2-enoyl-CoA | cytosol | 1.3.99.2 | WP_067973184.1 or WP_067974761.1 | -
Acyl CoA dehydrogenase  decanoyl CoA | NAD+ + Decanoyl CoA <-> Trans-Dec-2-enoyl-CoA + H+ + NADH | cytosol | 1.1.1, 1.3.99.3 | WP_067969183.1 or WP_067970624.1 | -
Acyl CoA dehydrogenase  dodecanoyl CoA | NAD+ + Dodecanoyl CoA n C120CoA <-> H+ + NADH + Trans Dodec 2 enoyl CoA | cytosol | - | WP_067969183.1 or WP_067970624.1 | -

Genes: WP_067975875.1, WP_067973184.1, WP_067974761.1, WP_067969183.1, WP_067970624.1

Subsystem: Lipids